Starch and sucrose metabolism in Kluyveromyces marxianus
Subsystem of The Consensus Genome-Scale Metabolic Model of Kluyveromyces marxianus (LabFisUFV/KmarxianusEthanol), a genome-scale metabolic model of Kluyveromyces marxianus. It holds 23 reactions and 13 genes.

1. cellobiose glucohydrolase (r_0103), EC 3.2.1.21
   H2O + cellobiose + 5.04763 prot_W0T942 → 2 beta-D-glucose  (cytoplasm)
   Genes: KLMA_30011

2. cellobiose glucohydrolase (r_0104), EC 3.2.1.21, 3.2.1.74
   H2O + cellobiose + 5.04763 prot_W0T942 → 2 D-glucose  (cytoplasm)
   Genes: KLMA_30011

3. sucrose alpha-glucohydrolase (r_0105), EC 3.2.1.20, 3.2.1.26, 3.2.1.48
   H2O [extracellular] + sucrose [extracellular] + 0.30591 prot_W0T408 [cytoplasm] → alpha-D-glucose [extracellular] + beta-D-fructose [extracellular]
   Genes: INU1

4. ATP:D-fructose 6-phosphotransferase (r_0108), EC 2.7.1.1, 2.7.1.4
   ATP + beta-D-fructose + 4.17895 prot_W0TF55 → ADP + H+ + beta-D-fructose 6-phosphate  (cytoplasm)
   Genes: HXK1

5. UDPglucose:D-glucose-6-phosphate 1-alpha-D-glucosyltransferase (r_0109_EXP_1), EC 2.4.1.15
   UDP-D-glucose [mitochondrion] + alpha-D-glucose 6-phosphate [mitochondrion] + 0.989615 prot_W0THS9 [cytoplasm] → H+ [cytoplasm] + UDP [mitochondrion] + alpha,alpha-trehalose 6-phosphate [mitochondrion]
   Genes: TPS1

6. UDPglucose:D-glucose-6-phosphate 1-alpha-D-glucosyltransferase (r_0109_EXP_2), EC 2.4.1.15
   UDP-D-glucose [mitochondrion] + alpha-D-glucose 6-phosphate [mitochondrion] + 3.4568 prot_W0T6Q3 [cytoplasm] → H+ [cytoplasm] + UDP [mitochondrion] + alpha,alpha-trehalose 6-phosphate [mitochondrion]
   Genes: TPS2

7. UDPglucose:D-glucose-6-phosphate 1-alpha-D-glucosyltransferase (r_0109_EXP_3), EC 2.4.1.15
   UDP-D-glucose [mitochondrion] + alpha-D-glucose 6-phosphate [mitochondrion] + 20.4084 prot_W0T4J6 [cytoplasm] → H+ [cytoplasm] + UDP [mitochondrion] + alpha,alpha-trehalose 6-phosphate [mitochondrion]
   Genes: TSL1

8. Dextrin 6-alpha-D-glucanohydrolase (r_0102), EC 3.2.1.33
   H2O + starch + 8.0588 prot_W0TCG5 → alpha-D-glucose + amylose  (cytoplasm)
   Genes: GDB1

9. Dextrin 6-alpha-D-glucanohydrolase (reversible) (r_0102_REV), EC 3.2.1.33
   alpha-D-glucose + amylose + 6.48537 prot_W0TCG5 → H2O + starch  (cytoplasm)
   Genes: GDB1

10. UDPglucose:D-glucose-6-phosphate 1-alpha-D-glucosyltransferase (r_0106_EXP_1), EC 2.4.1.15
   UDP-D-glucose + alpha-D-glucose 6-phosphate + 0.989615 prot_W0THS9 → alpha,alpha-trehalose 6-phosphate + H+ + UDP  (cytoplasm)
   Genes: TPS1

11. Trehalose-6-phosphate phosphohydrolase (r_0107), EC 3.1.3.12
   alpha,alpha-trehalose 6-phosphate + H2O + 3.1959 prot_W0T6Q3 → phosphate + trehalose  (cytoplasm)
   Genes: TPS2

12. UDPglucose:D-glucose-6-phosphate 1-alpha-D-glucosyltransferase (r_0106_EXP_2), EC 2.4.1.15
   UDP-D-glucose + alpha-D-glucose 6-phosphate + 3.4568 prot_W0T6Q3 → alpha,alpha-trehalose 6-phosphate + H+ + UDP  (cytoplasm)
   Genes: TPS2

13. UDPglucose:D-glucose-6-phosphate 1-alpha-D-glucosyltransferase (r_0106_EXP_3), EC 2.4.1.15
   UDP-D-glucose + alpha-D-glucose 6-phosphate + 20.4084 prot_W0T4J6 → alpha,alpha-trehalose 6-phosphate + H+ + UDP  (cytoplasm)
   Genes: TSL1

14. UDP-D-glucose[c] => amylose[c]+UDP[c] (r_0110)
   UDP-D-glucose + 20.561 prot_W0T8A9 → H+ + UDP + amylose  (cytoplasm)
   Genes: GSY2

15. (1->3)-beta-D-glucan[c]+H2O[c] => alpha-D-glucose[c] (r_0111_EXP_1)
   (1->3)-beta-D-glucan + H2O + 0.0488781 prot_W0TI51 → alpha-D-glucose  (cytoplasm)
   Genes: BGL2

16. (1->3)-beta-D-glucan[c]+H2O[c] => alpha-D-glucose[c] (r_0111_EXP_2)
   (1->3)-beta-D-glucan + H2O + 1.94237 prot_W0T4Y9 → alpha-D-glucose  (cytoplasm)
   Genes: KLMA_10234

17. (1->3)-beta-D-glucan[c]+H2O[c] => alpha-D-glucose[c] (r_0111_EXP_3)
   (1->3)-beta-D-glucan + H2O + 0.276544 prot_W0TDC6 → alpha-D-glucose  (cytoplasm)
   Genes: KLMA_40105

18. UDP-D-glucose[c]<=>(1->3)-beta-D-glucan[c]+UDP[c] (r_0112_EXP_1)
   UDP-D-glucose + 0.895018 prot_W0TDH9 → (1->3)-beta-D-glucan + H+ + UDP  (cytoplasm)
   Genes: FKS1

19. UDP-D-glucose[c]<=>(1->3)-beta-D-glucan[c]+UDP[c] (reversible) (r_0112_REV_EXP_1)
   (1->3)-beta-D-glucan + H+ + UDP + 8.58827 prot_W0TDH9 → UDP-D-glucose  (cytoplasm)
   Genes: FKS1

20. UDP-D-glucose[c]<=>(1->3)-beta-D-glucan[c]+UDP[c] (r_0112_EXP_2)
   UDP-D-glucose + 75.5541 prot_W0T874 → (1->3)-beta-D-glucan + H+ + UDP  (cytoplasm)
   Genes: FKS3

21. UDP-D-glucose[c]<=>(1->3)-beta-D-glucan[c]+UDP[c] (reversible) (r_0112_REV_EXP_2)
   (1->3)-beta-D-glucan + H+ + UDP + 51.2243 prot_W0T874 → UDP-D-glucose  (cytoplasm)
   Genes: FKS3

22. UDP-D-glucose[c]<=>(1->3)-beta-D-glucan[c]+UDP[c] (r_0112_EXP_3)
   UDP-D-glucose + 23.2975 prot_W0THG6 → (1->3)-beta-D-glucan + H+ + UDP  (cytoplasm)
   Genes: FKS3

23. UDP-D-glucose[c]<=>(1->3)-beta-D-glucan[c]+UDP[c] (reversible) (r_0112_REV_EXP_3)
   (1->3)-beta-D-glucan + H+ + UDP + 22.1119 prot_W0THG6 → UDP-D-glucose  (cytoplasm)
   Genes: FKS3

Genes: GDB1, KLMA_30011, INU1, TPS1, TPS2, TSL1, HXK1, GSY2, BGL2, KLMA_10234, KLMA_40105, FKS1, FKS3